A KEGG organism pathway
Organism: Candidatus Brocadia sp. Ega_18-Q3-R5-49_MAXAC.112v2 (Prokaryotes > Bacteria > Planctomycetota > Brocadia) (part 1 of 2)
The steps and any description are KEGG's general ones. This genome's genes are matched to them by orthology.

Reaction sequence 1:
1) Pyruvate <=> (S)-2-Acetolactate. (S)-2-Acetolactate + CO2 <=> 2 Pyruvate (R00226, EC 2.2.1.6). Catalysed by acetolactate synthase I/II/III large subunit: ilvB (IPI25_11565); acetolactate synthase I/III small subunit: ilvN (IPI25_01595).
2) (S)-2-Acetolactate <=> 3-Hydroxy-3-methyl-2-oxobutanoic acid (R05071, EC 1.1.1.86). Catalysed by ketol-acid reductoisomerase: ilvC (IPI25_01590).
3) 3-Hydroxy-3-methyl-2-oxobutanoic acid <=> (R)-2,3-Dihydroxy-3-methylbutanoate. (R)-2,3-Dihydroxy-3-methylbutanoate + NADP+ <=> 3-Hydroxy-3-methyl-2-oxobutanoic acid + NADPH + H+ (R04440, EC 1.1.1.86). Catalysed by ketol-acid reductoisomerase: ilvC.
  Alternative to steps 2-3: (S)-2-Acetolactate => (R)-2,3-Dihydroxy-3-methylbutanoate. (R)-2,3-Dihydroxy-3-methylbutanoate + NADP+ <=> (S)-2-Acetolactate + NADPH + H+ (R04439, EC 1.1.1.86). Catalysed by ketol-acid reductoisomerase: ilvC.
4) (R)-2,3-Dihydroxy-3-methylbutanoate <=> 3-Methyl-2-oxobutanoic acid. (R)-2,3-Dihydroxy-3-methylbutanoate <=> 3-Methyl-2-oxobutanoic acid + H2O (R04441, EC 4.2.1.9). Catalysed by dihydroxy-acid dehydratase: ilvD (IPI25_12755).
5) 3-Methyl-2-oxobutanoic acid <=> L-Valine. L-Valine + 2-Oxoglutarate <=> 3-Methyl-2-oxobutanoic acid + L-Glutamate (R01214, EC 2.6.1.42). Catalysed by branched-chain amino acid aminotransferase: ilvE (IPI25_02065), pabC (IPI25_14010).
6) New starting compound: 2-Oxobutanoate <=> (S)-2-Aceto-2-hydroxybutanoate. Pyruvate + 2-Oxobutanoate <=> (S)-2-Aceto-2-hydroxybutanoate + CO2 (R08648, EC 2.2.1.6). Catalysed by acetolactate synthase I/II/III large subunit: ilvB; acetolactate synthase I/III small subunit: ilvN.
7) (S)-2-Aceto-2-hydroxybutanoate <=> (R)-3-Hydroxy-3-methyl-2-oxopentanoate (R05069, EC 1.1.1.86). Catalysed by ketol-acid reductoisomerase: ilvC.
8) (R)-3-Hydroxy-3-methyl-2-oxopentanoate <=> (R)-2,3-Dihydroxy-3-methylpentanoate. (R)-2,3-Dihydroxy-3-methylpentanoate + NADP+ <=> (R)-3-Hydroxy-3-methyl-2-oxopentanoate + NADPH + H+ (R05068, EC 1.1.1.86). Catalysed by ketol-acid reductoisomerase: ilvC.
9) (R)-2,3-Dihydroxy-3-methylpentanoate <=> (S)-3-Methyl-2-oxopentanoic acid. (R)-2,3-Dihydroxy-3-methylpentanoate <=> (S)-3-Methyl-2-oxopentanoic acid + H2O (R05070, EC 4.2.1.9). Catalysed by dihydroxy-acid dehydratase: ilvD.
10) (S)-3-Methyl-2-oxopentanoic acid <=> L-Isoleucine. L-Isoleucine + 2-Oxoglutarate <=> (S)-3-Methyl-2-oxopentanoic acid + L-Glutamate (R02199, EC 2.6.1.42). Catalysed by branched-chain amino acid aminotransferase: ilvE, pabC.

Reaction sequence 2:
1) L-Aspartate <=> 4-Phospho-L-aspartate. ATP + L-Aspartate <=> ADP + 4-Phospho-L-aspartate (R00480, EC 2.7.2.4). Catalysed by aspartate kinase: IPI25_09130.
2) 4-Phospho-L-aspartate <=> L-Aspartate 4-semialdehyde. L-Aspartate 4-semialdehyde + Orthophosphate + NADP+ <=> 4-Phospho-L-aspartate + NADPH + H+ (R02291, EC 1.2.1.11). Catalysed by aspartate-semialdehyde dehydrogenase: IPI25_14350.
3) L-Aspartate 4-semialdehyde <=> (2S,4S)-4-Hydroxy-2,3,4,5-tetrahydrodipicolinate. L-Aspartate 4-semialdehyde + Pyruvate <=> (2S,4S)-4-Hydroxy-2,3,4,5-tetrahydrodipicolinate + H2O (R10147, EC 4.3.3.7). Catalysed by 4-hydroxy-tetrahydrodipicolinate synthase: IPI25_09015.
4) (2S,4S)-4-Hydroxy-2,3,4,5-tetrahydrodipicolinate <=> 2,3,4,5-Tetrahydrodipicolinate. 2,3,4,5-Tetrahydrodipicolinate + NAD+ + H2O <=> (2S,4S)-4-Hydroxy-2,3,4,5-tetrahydrodipicolinate + NADH + H+ (R04198, EC 1.17.1.8). Catalysed by 4-hydroxy-tetrahydrodipicolinate reductase: IPI25_07000. Alternatively: 2,3,4,5-Tetrahydrodipicolinate + NADP+ + H2O <=> (2S,4S)-4-Hydroxy-2,3,4,5-tetrahydrodipicolinate + NADPH + H+ (R04199, EC 1.17.1.8). Catalysed by 4-hydroxy-tetrahydrodipicolinate reductase: IPI25_07000.
5) 2,3,4,5-Tetrahydrodipicolinate <=> LL-2,6-Diaminoheptanedioate. LL-2,6-Diaminoheptanedioate + 2-Oxoglutarate <=> 2,3,4,5-Tetrahydrodipicolinate + L-Glutamate + H2O (R07613, EC 2.6.1.83). Catalysed by LL-diaminopimelate aminotransferase: IPI25_09080.
6) LL-2,6-Diaminoheptanedioate <=> meso-2,6-Diaminoheptanedioate (R02735, EC 5.1.1.7). Catalysed by diaminopimelate epimerase: IPI25_12345.
7) meso-2,6-Diaminoheptanedioate <=> L-Lysine. meso-2,6-Diaminoheptanedioate <=> L-Lysine + CO2 (R00451, EC 4.1.1.20). Catalysed by diaminopimelate decarboxylase: lysA (IPI25_04895).

Reaction sequence 3:
1) Phosphoenolpyruvate + D-Erythrose 4-phosphate <=> 2-Dehydro-3-deoxy-D-arabino-heptonate 7-phosphate. Phosphoenolpyruvate + D-Erythrose 4-phosphate + H2O <=> 2-Dehydro-3-deoxy-D-arabino-heptonate 7-phosphate + Orthophosphate (R01826, EC 2.5.1.54). Catalysed by 3-deoxy-7-phosphoheptulonate synthase: aroF (IPI25_09070).
2) 2-Dehydro-3-deoxy-D-arabino-heptonate 7-phosphate <=> 3-Dehydroquinate. 2-Dehydro-3-deoxy-D-arabino-heptonate 7-phosphate <=> 3-Dehydroquinate + Orthophosphate (R03083, EC 4.2.3.4). Catalysed by 3-dehydroquinate synthase: IPI25_14080.
3) 3-Dehydroquinate <=> 3-Dehydroshikimate. 3-Dehydroquinate <=> 3-Dehydroshikimate + H2O (R03084, EC 4.2.1.10). Catalysed by 3-dehydroquinate dehydratase / shikimate dehydrogenase: IPI25_02325.
4) 3-Dehydroshikimate <=> Shikimate. Shikimate + NADP+ <=> 3-Dehydroshikimate + NADPH + H+ (R02413, EC 1.1.1.25). Catalysed by 3-dehydroquinate dehydratase / shikimate dehydrogenase: IPI25_02325.
5) Shikimate <=> Shikimate 3-phosphate. ATP + Shikimate <=> ADP + Shikimate 3-phosphate (R02412, EC 2.7.1.71). Catalysed by shikimate kinase: IPI25_02295, IPI25_02320.
6) Shikimate 3-phosphate <=> 5-O-(1-Carboxyvinyl)-3-phosphoshikimate. Phosphoenolpyruvate + Shikimate 3-phosphate <=> Orthophosphate + 5-O-(1-Carboxyvinyl)-3-phosphoshikimate (R03460, EC 2.5.1.19). Catalysed by 3-phosphoshikimate 1-carboxyvinyltransferase: aroA (IPI25_03990).
7) 5-O-(1-Carboxyvinyl)-3-phosphoshikimate <=> Chorismate. 5-O-(1-Carboxyvinyl)-3-phosphoshikimate <=> Chorismate + Orthophosphate (R01714, EC 4.2.3.5). Catalysed by chorismate synthase: aroC (IPI25_02410).

Reaction sequence 4:
1) 3-Methyl-2-oxobutanoic acid + Acetyl-CoA <=> alpha-Isopropylmalate. alpha-Isopropylmalate + CoA <=> Acetyl-CoA + 3-Methyl-2-oxobutanoic acid + H2O (R01213, EC 2.3.3.13). Catalysed by 2-isopropylmalate synthase: IPI25_01085.
2) alpha-Isopropylmalate <=> (2R,3S)-3-Isopropylmalate. alpha-Isopropylmalate <=> 2-Isopropylmaleate + H2O (R03968, EC 4.2.1.33). Catalysed by 3-isopropylmalate/(R)-2-methylmalate dehydratase large subunit: leuC (IPI25_12305); 3-isopropylmalate/(R)-2-methylmalate dehydratase small subunit: IPI25_12295. Then: (2R,3S)-3-Isopropylmalate <=> 2-Isopropylmaleate + H2O (R04001, EC 4.2.1.33). Catalysed by 3-isopropylmalate/(R)-2-methylmalate dehydratase large subunit: leuC; 3-isopropylmalate/(R)-2-methylmalate dehydratase small subunit: IPI25_12295.
3) (2R,3S)-3-Isopropylmalate => 4-Methyl-2-oxopentanoate. (2R,3S)-3-Isopropylmalate + NAD+ <=> (2S)-2-Isopropyl-3-oxosuccinate + NADH + H+ (R04426, EC 1.1.1.85). Catalysed by 3-isopropylmalate dehydrogenase: leuB (IPI25_04415). Then: 4-Methyl-2-oxopentanoate + CO2 <=> (2S)-2-Isopropyl-3-oxosuccinate (R01652). Non-enzymatic.

Reaction sequence 5:
1) D-Glucose 1-phosphate <=> dTDP-glucose. dTTP + D-Glucose 1-phosphate <=> Diphosphate + dTDP-glucose (R02328, EC 2.7.7.24). Catalysed by glucose-1-phosphate thymidylyltransferase: rfbA (IPI25_13025); UDP-N-acetylglucosamine diphosphorylase / glucose-1-phosphate thymidylyltransferase / UDP-N-acetylgalactosamine diphosphorylase / glucosamine-1-phosphate N-acetyltransferase / galactosamine-1-phosphate N-acetyltransferase: IPI25_07910.
2) dTDP-glucose <=> dTDP-4-oxo-6-deoxy-D-glucose. dTDP-glucose <=> dTDP-4-oxo-6-deoxy-D-glucose + H2O (R06513, EC 4.2.1.46). Catalysed by dTDP-glucose 4,6-dehydratase: rfbB (IPI25_04365), IPI25_11245.
3) dTDP-4-oxo-6-deoxy-D-glucose <=> dTDP-4-dehydro-beta-L-rhamnose (R06514, EC 5.1.3.13). Catalysed by dTDP-4-dehydrorhamnose 3,5-epimerase: rfbC (IPI25_05935), rfbC (IPI25_13020).
4) dTDP-4-dehydro-beta-L-rhamnose <=> dTDP-L-rhamnose. dTDP-L-rhamnose + NADP+ <=> dTDP-4-dehydro-beta-L-rhamnose + NADPH + H+ (R02777, EC 1.1.1.133). Catalysed by dTDP-4-dehydrorhamnose reductase: IPI25_00890, IPI25_12995, rfbD (IPI25_14450).

Reaction sequence 6:
1) Siroheme <=> 12,18-Didecarboxysiroheme. Siroheme <=> 12,18-Didecarboxysiroheme + 2 CO2 (R12000, EC 4.1.1.111). Catalysed by siroheme decarboxylase: IPI25_06335, IPI25_06340.
2) 12,18-Didecarboxysiroheme <=> Fe-coproporphyrin III (R12001). Catalysed by Fe-coproporphyrin III synthase: IPI25_09320, ahbC (IPI25_14425).
3) Fe-coproporphyrin III <=> Heme. Fe-coproporphyrin III + 2 S-Adenosyl-L-methionine <=> Heme + 2 CO2 + 2 5'-Deoxyadenosine + 2 L-Methionine (R12002, EC 1.3.98.6). Catalysed by AdoMet-dependent heme synthase: IPI25_01080, IPI25_09405.

Reaction sequence 7:
1) L-Serine <=> O-Acetyl-L-serine. L-Serine + Acetyl-CoA <=> O-Acetyl-L-serine + CoA (R00586, EC 2.3.1.30). Catalysed by serine O-acetyltransferase: cysE (IPI25_14155).
2) O-Acetyl-L-serine + Hydrogen sulfide <=> L-Cysteine. O-Acetyl-L-serine + Hydrogen sulfide <=> L-Cysteine + Acetate (R00897, EC 2.5.1.47). Catalysed by cysteine synthase: cysK (IPI25_14160).

Reaction sequence 8 (genes listed for only part of it):
1) GTP <=> 2,5-Diamino-6-(5-phospho-D-ribosylamino)pyrimidin-4(3H)-one. GTP + 4 H2O <=> Formate + 2,5-Diamino-6-(5-phospho-D-ribosylamino)pyrimidin-4(3H)-one + 2 Orthophosphate (R00425, EC 3.5.4.25). Catalysed by 3,4-dihydroxy 2-butanone 4-phosphate synthase / GTP cyclohydrolase II: IPI25_03940.
2) 2,5-Diamino-6-(5-phospho-D-ribosylamino)pyrimidin-4(3H)-one <=> 5-Amino-6-(5'-phosphoribosylamino)uracil. 2,5-Diamino-6-(5-phospho-D-ribosylamino)pyrimidin-4(3H)-one + H2O <=> 5-Amino-6-(5'-phosphoribosylamino)uracil + Ammonia (R03459, EC 3.5.4.26). Catalysed by diaminohydroxyphosphoribosylaminopyrimidine deaminase / 5-amino-6-(5-phosphoribosylamino)uracil reductase: ribD (IPI25_03995).
3) 5-Amino-6-(5'-phosphoribosylamino)uracil <=> 5-Amino-6-(5'-phospho-D-ribitylamino)uracil. 5-Amino-6-(5'-phospho-D-ribitylamino)uracil + NADP+ <=> 5-Amino-6-(5'-phosphoribosylamino)uracil + NADPH + H+ (R03458, EC 1.1.1.193). Catalysed by diaminohydroxyphosphoribosylaminopyrimidine deaminase / 5-amino-6-(5-phosphoribosylamino)uracil reductase: ribD.
4) 5-Amino-6-(5'-phospho-D-ribitylamino)uracil <=> 5-Amino-6-(1-D-ribitylamino)uracil. Reaction R07280. No gene is listed for this step.
5) New starting compound: D-Ribulose 5-phosphate <=> L-3,4-Dihydroxybutan-2-one 4-phosphate. D-Ribulose 5-phosphate <=> L-3,4-Dihydroxybutan-2-one 4-phosphate + Formate (R07281, EC 4.1.99.12). Catalysed by 3,4-dihydroxy 2-butanone 4-phosphate synthase / GTP cyclohydrolase II: IPI25_03940.
6) 5-Amino-6-(1-D-ribitylamino)uracil + L-3,4-Dihydroxybutan-2-one 4-phosphate <=> 6,7-Dimethyl-8-(D-ribityl)lumazine. 5-Amino-6-(1-D-ribitylamino)uracil + L-3,4-Dihydroxybutan-2-one 4-phosphate <=> 6,7-Dimethyl-8-(D-ribityl)lumazine + 2 H2O + Orthophosphate (R04457, EC 2.5.1.78). Catalysed by 6,7-dimethyl-8-ribityllumazine synthase: IPI25_10190.
7) 6,7-Dimethyl-8-(D-ribityl)lumazine <=> Riboflavin. 2 6,7-Dimethyl-8-(D-ribityl)lumazine <=> Riboflavin + 5-Amino-6-(1-D-ribitylamino)uracil (R00066, EC 2.5.1.9). Catalysed by riboflavin synthase: ribE (IPI25_03635).
8) Riboflavin <=> FMN. ATP + Riboflavin <=> ADP + FMN (R00549, EC 2.7.1.26). Catalysed by riboflavin kinase / FMN adenylyltransferase: IPI25_05125.
9) FMN <=> FAD. ATP + FMN <=> Diphosphate + FAD (R00161, EC 2.7.7.2). Catalysed by riboflavin kinase / FMN adenylyltransferase: IPI25_05125.

Reaction sequence 9 (genes listed for only part of it):
1) 5-Phospho-alpha-D-ribose 1-diphosphate <=> 1-(5-Phospho-D-ribosyl)-ATP. 1-(5-Phospho-D-ribosyl)-ATP + Diphosphate <=> ATP + 5-Phospho-alpha-D-ribose 1-diphosphate (R01071, EC 2.4.2.17). Catalysed by ATP phosphoribosyltransferase: IPI25_05040.
2) 1-(5-Phospho-D-ribosyl)-ATP <=> Phosphoribosyl-AMP. Reaction R04035. No gene is listed for this step.
3) Phosphoribosyl-AMP <=> 5-(5-Phospho-D-ribosylaminoformimino)-1-(5-phosphoribosyl)-imidazole-4-carboxamide. Reaction R04037. No gene is listed for this step.
4) 5-(5-Phospho-D-ribosylaminoformimino)-1-(5-phosphoribosyl)-imidazole-4-carboxamide <=> N-(5'-Phospho-D-1'-ribulosylformimino)-5-amino-1-(5''-phospho-D-ribosyl)-4-imidazolecarboxamide (R04640, EC 5.3.1.16). Catalysed by phosphoribosylformimino-5-aminoimidazole carboxamide ribotide isomerase: hisA (IPI25_05105).
5) N-(5'-Phospho-D-1'-ribulosylformimino)-5-amino-1-(5''-phospho-D-ribosyl)-4-imidazolecarboxamide <=> D-erythro-1-(Imidazol-4-yl)glycerol 3-phosphate. N-(5'-Phospho-D-1'-ribulosylformimino)-5-amino-1-(5''-phospho-D-ribosyl)-4-imidazolecarboxamide + L-Glutamine <=> D-erythro-1-(Imidazol-4-yl)glycerol 3-phosphate + 1-(5'-Phosphoribosyl)-5-amino-4-imidazolecarboxamide + L-Glutamate (R04558, EC 4.3.2.10). Catalysed by imidazole glycerol-phosphate synthase subunit HisF: hisF (IPI25_10640); imidazole glycerol-phosphate synthase subunit HisH: hisH (IPI25_05100).
6) D-erythro-1-(Imidazol-4-yl)glycerol 3-phosphate <=> 3-(Imidazol-4-yl)-2-oxopropyl phosphate. D-erythro-1-(Imidazol-4-yl)glycerol 3-phosphate <=> 3-(Imidazol-4-yl)-2-oxopropyl phosphate + H2O (R03457, EC 4.2.1.19). Catalysed by imidazoleglycerol-phosphate dehydratase: hisB (IPI25_00715).
7) 3-(Imidazol-4-yl)-2-oxopropyl phosphate <=> L-Histidinol phosphate. L-Histidinol phosphate + 2-Oxoglutarate <=> 3-(Imidazol-4-yl)-2-oxopropyl phosphate + L-Glutamate (R03243, EC 2.6.1.9). Catalysed by histidinol-phosphate aminotransferase: hisC (IPI25_00720).
8) L-Histidinol phosphate <=> L-Histidinol. Reaction R03013. No gene is listed for this step.
9) L-Histidinol <=> L-Histidinal. L-Histidinol + NAD+ <=> L-Histidinal + NADH + H+ (R03012, EC 1.1.1.23). Catalysed by histidinol dehydrogenase: hisD (IPI25_00725).
10) L-Histidinal <=> L-Histidine. L-Histidinal + H2O + NAD+ <=> L-Histidine + NADH + H+ (R01163, EC 1.1.1.23). Catalysed by histidinol dehydrogenase: hisD.

Reaction sequence 10 (genes listed for only part of it):
1) L-Glutamyl-tRNA(Glu) <=> (S)-4-Amino-5-oxopentanoate. L-Glutamyl-tRNA(Glu) + NADPH + H+ <=> (S)-4-Amino-5-oxopentanoate + tRNA(Glu) + NADP+ (R04109, EC 1.2.1.70). Catalysed by glutamyl-tRNA reductase: IPI25_01225.
2) (S)-4-Amino-5-oxopentanoate <=> 5-Aminolevulinate. 5-Aminolevulinate <=> (S)-4-Amino-5-oxopentanoate (R02272, EC 5.4.3.8). Catalysed by glutamate-1-semialdehyde 2,1-aminomutase: hemL (IPI25_04295).
3) 5-Aminolevulinate <=> Porphobilinogen. 2 5-Aminolevulinate <=> Porphobilinogen + 2 H2O (R00036, EC 4.2.1.24). Catalysed by porphobilinogen synthase: hemB (IPI25_03690).
4) Porphobilinogen <=> Hydroxymethylbilane. 4 Porphobilinogen + H2O <=> Hydroxymethylbilane + 4 Ammonia (R00084, EC 2.5.1.61). Catalysed by hydroxymethylbilane synthase: hemC (IPI25_06485).
5) Hydroxymethylbilane <=> Uroporphyrinogen III. Hydroxymethylbilane <=> Uroporphyrinogen III + H2O (R03165, EC 4.2.1.75). Catalysed by uroporphyrinogen III methyltransferase / synthase: cobA (IPI25_08505).
6) Uroporphyrinogen III <=> Precorrin 2. 2 S-Adenosyl-L-methionine + Uroporphyrinogen III <=> 2 S-Adenosyl-L-homocysteine + Precorrin 2 (R03194, EC 2.1.1.107). Catalysed by uroporphyrinogen III methyltransferase / synthase: cobA.
7) Precorrin 2 <=> Sirohydrochlorin. Precorrin 2 + NAD+ <=> Sirohydrochlorin + NADH + H+ (R03947, EC 1.3.1.76). Catalysed by precorrin-2 dehydrogenase: IPI25_04900.
8) Sirohydrochlorin <=> Siroheme. Reaction R02864. No gene is listed for this step.

Reaction sequence 11:
1) Chorismate <=> Anthranilate. Chorismate + Ammonia <=> Anthranilate + Pyruvate + H2O (R00985, EC 4.1.3.27). Catalysed by anthranilate synthase component I: trpE (IPI25_12775). Alternatively: Chorismate + L-Glutamine <=> Anthranilate + Pyruvate + L-Glutamate (R00986, EC 4.1.3.27). Catalysed by anthranilate synthase component I: trpE.
2) Anthranilate <=> N-(5-Phospho-D-ribosyl)anthranilate. N-(5-Phospho-D-ribosyl)anthranilate + Diphosphate <=> Anthranilate + 5-Phospho-alpha-D-ribose 1-diphosphate (R01073, EC 2.4.2.18). Catalysed by anthranilate phosphoribosyltransferase: trpD (IPI25_00390).
3) N-(5-Phospho-D-ribosyl)anthranilate <=> 1-(2-Carboxyphenylamino)-1-deoxy-D-ribulose 5-phosphate (R03509, EC 5.3.1.24). Catalysed by phosphoribosylanthranilate isomerase: IPI25_01630.
4) 1-(2-Carboxyphenylamino)-1-deoxy-D-ribulose 5-phosphate <=> Indoleglycerol phosphate. 1-(2-Carboxyphenylamino)-1-deoxy-D-ribulose 5-phosphate <=> Indoleglycerol phosphate + CO2 + H2O (R03508, EC 4.1.1.48). Catalysed by indole-3-glycerol phosphate synthase: trpC (IPI25_01205).
5) Indoleglycerol phosphate <=> L-Tryptophan. L-Serine + Indoleglycerol phosphate <=> L-Tryptophan + D-Glyceraldehyde 3-phosphate + H2O (R02722, EC 4.2.1.20). Catalysed by tryptophan synthase alpha chain: IPI25_10090; tryptophan synthase beta chain: trpB (IPI25_10095).

Reaction sequence 12 (genes listed for only part of it):
1) L-Aspartate <=> 4-Phospho-L-aspartate. Reaction R00480 (IPI25_09130), as in step 1 of reaction sequence 2.
2) 4-Phospho-L-aspartate <=> L-Aspartate 4-semialdehyde. Reaction R02291 (IPI25_14350), as in step 2 of reaction sequence 2.
3) L-Aspartate 4-semialdehyde <=> L-Homoserine. L-Homoserine + NAD+ <=> L-Aspartate 4-semialdehyde + NADH + H+ (R01773, EC 1.1.1.3). Catalysed by homoserine dehydrogenase: IPI25_00460. Alternatively: L-Homoserine + NADP+ <=> L-Aspartate 4-semialdehyde + NADPH + H+ (R01775, EC 1.1.1.3). Catalysed by homoserine dehydrogenase: IPI25_00460.
4) L-Homoserine <=> O-Phospho-L-homoserine. Reaction R01771. No gene is listed for this step.
5) O-Phospho-L-homoserine <=> L-Threonine. O-Phospho-L-homoserine + H2O <=> L-Threonine + Orthophosphate (R01466, EC 4.2.3.1). Catalysed by threonine synthase: IPI25_08780.

Reaction sequence 13 (genes listed for only part of it):
1) D-Glyceraldehyde 3-phosphate + Pyruvate <=> 1-Deoxy-D-xylulose 5-phosphate. Reaction R05636. No gene is listed for this step.
2) 1-Deoxy-D-xylulose 5-phosphate <=> 2-C-Methyl-D-erythritol 4-phosphate. 2-C-Methyl-D-erythritol 4-phosphate + NADP+ <=> 1-Deoxy-D-xylulose 5-phosphate + NADPH + H+ (R05688, EC 1.1.1.267). Catalysed by 1-deoxy-D-xylulose-5-phosphate reductoisomerase: IPI25_13915.
3) 2-C-Methyl-D-erythritol 4-phosphate <=> 4-(Cytidine 5'-diphospho)-2-C-methyl-D-erythritol. 2-C-Methyl-D-erythritol 4-phosphate + CTP <=> 4-(Cytidine 5'-diphospho)-2-C-methyl-D-erythritol + Diphosphate (R05633, EC 2.7.7.60). Catalysed by 2-C-methyl-D-erythritol 4-phosphate cytidylyltransferase: ispD (IPI25_09810).
4) 4-(Cytidine 5'-diphospho)-2-C-methyl-D-erythritol <=> 2-Phospho-4-(cytidine 5'-diphospho)-2-C-methyl-D-erythritol. 4-(Cytidine 5'-diphospho)-2-C-methyl-D-erythritol + ATP <=> 2-Phospho-4-(cytidine 5'-diphospho)-2-C-methyl-D-erythritol + ADP (R05634, EC 2.7.1.148). Catalysed by 4-diphosphocytidyl-2-C-methyl-D-erythritol kinase: ispE (IPI25_11575).
5) 2-Phospho-4-(cytidine 5'-diphospho)-2-C-methyl-D-erythritol <=> 2-C-Methyl-D-erythritol 2,4-cyclodiphosphate. Reaction R05637. No gene is listed for this step.
6) 2-C-Methyl-D-erythritol 2,4-cyclodiphosphate <=> 1-Hydroxy-2-methyl-2-butenyl 4-diphosphate. 2-C-Methyl-D-erythritol 2,4-cyclodiphosphate + 2 Reduced ferredoxin <=> 1-Hydroxy-2-methyl-2-butenyl 4-diphosphate + H2O + 2 Oxidized ferredoxin (R08689, EC 1.17.7.1). Catalysed by (E)-4-hydroxy-3-methylbut-2-enyl-diphosphate synthase: ispG (IPI25_13910). Alternatively: 1-Hydroxy-2-methyl-2-butenyl 4-diphosphate + H2O + Oxidized flavodoxin <=> 2-C-Methyl-D-erythritol 2,4-cyclodiphosphate + Reduced flavodoxin (R10859, EC 1.17.7.3). Catalysed by (E)-4-hydroxy-3-methylbut-2-enyl-diphosphate synthase: ispG.
7) 1-Hydroxy-2-methyl-2-butenyl 4-diphosphate <=> Isopentenyl diphosphate. Reaction R05884. No gene is listed for this step.
8) Isopentenyl diphosphate <=> Dimethylallyl diphosphate. Reaction R01123. No gene is listed for this step.

Reaction sequence 14 (genes listed for only part of it):
1) D-Glucose 1-phosphate <=> ADP-glucose. ATP + D-Glucose 1-phosphate <=> Diphosphate + ADP-glucose (R00948, EC 2.7.7.27). Catalysed by glucose-1-phosphate adenylyltransferase: glgC (IPI25_07280), IPI25_13455.
2) ADP-glucose <=> Amylose. ADP-glucose + Amylose <=> ADP + Amylose (R02421, EC 2.4.1.21). Catalysed by starch synthase: glgA (IPI25_02835).
3) Amylose <=> Starch (R02110, EC 2.4.1.18). Catalysed by 1,4-alpha-glucan branching enzyme: glgB (IPI25_06320); 1,4-alpha-glucan branching enzyme: IPI25_10495.
4) Starch <=> Maltodextrin. Starch + n H2O <=> (n+1) Maltodextrin (R11261, EC 3.2.1.68). Catalysed by isoamylase: glgX (IPI25_11930).
5) Maltodextrin <=> 1-alpha-D-[(1->4)-alpha-D-Glucosyl](n-1)-alpha-D-glucopyranoside. Reaction R01824. No gene is listed for this step.
6) 1-alpha-D-[(1->4)-alpha-D-Glucosyl](n-1)-alpha-D-glucopyranoside <=> alpha,alpha-Trehalose. Reaction R11256. No gene is listed for this step.

Reaction sequence 15 (genes listed for only part of it):
1) Ammonia <=> L-Glutamine. Reaction R00253. No gene is listed for this step.
2) L-Glutamine <=> Carbamoyl phosphate. 2 ATP + L-Glutamine + HCO3- + H2O <=> 2 ADP + Orthophosphate + L-Glutamate + Carbamoyl phosphate (R00575, EC 6.3.5.5). Catalysed by carbamoyl-phosphate synthase large subunit: carB (IPI25_03915); carbamoyl-phosphate synthase small subunit: carA (IPI25_03920).
3) Carbamoyl phosphate <=> L-Citrulline. Carbamoyl phosphate + L-Ornithine <=> Orthophosphate + L-Citrulline (R01398, EC 2.1.3.3). Catalysed by ornithine carbamoyltransferase: argF (IPI25_13950).
4) L-Citrulline <=> N-(L-Arginino)succinate. ATP + L-Citrulline + L-Aspartate <=> AMP + Diphosphate + N-(L-Arginino)succinate (R01954, EC 6.3.4.5). Catalysed by argininosuccinate synthase: IPI25_09750.
5) N-(L-Arginino)succinate <=> L-Arginine. N-(L-Arginino)succinate <=> Fumarate + L-Arginine (R01086, EC 4.3.2.1). Catalysed by argininosuccinate lyase: argH (IPI25_04890).
6) L-Arginine <=> CO2 + Ammonia. Reaction R13308. No gene is listed for this step.

Reaction sequence 16:
1) Dimethylallyl diphosphate + Isopentenyl diphosphate <=> Geranyl diphosphate. Dimethylallyl diphosphate + Isopentenyl diphosphate <=> Diphosphate + Geranyl diphosphate (R01658, EC 2.5.1.1). Catalysed by geranylgeranyl diphosphate synthase, type I: IPI25_04715.
2) Geranyl diphosphate + Isopentenyl diphosphate <=> trans,trans-Farnesyl diphosphate. Geranyl diphosphate + Isopentenyl diphosphate <=> Diphosphate + trans,trans-Farnesyl diphosphate (R02003, EC 2.5.1.10). Catalysed by geranylgeranyl diphosphate synthase, type I: IPI25_04715.
3) trans,trans-Farnesyl diphosphate + Isopentenyl diphosphate <=> Geranylgeranyl diphosphate. trans,trans-Farnesyl diphosphate + Isopentenyl diphosphate <=> Diphosphate + Geranylgeranyl diphosphate (R02061, EC 2.5.1.29). Catalysed by geranylgeranyl diphosphate synthase, type I: IPI25_04715.

Reaction sequence 17 (genes listed for only part of it):
1) L-Valine <=> 3-Methyl-2-oxobutanoic acid. Reaction R01214 (ilvE, pabC), as in step 5 of reaction sequence 1.
2) 3-Methyl-2-oxobutanoic acid <=> 2-Dehydropantoate. Reaction R01226. No gene is listed for this step.
3) 2-Dehydropantoate <=> (R)-Pantoate. Reaction R02472. No gene is listed for this step.
4) New starting compound: L-Aspartate <=> beta-Alanine. L-Aspartate <=> beta-Alanine + CO2 (R00489, EC 4.1.1.11). Catalysed by aspartate 1-decarboxylase: IPI25_03280.
5) (R)-Pantoate + beta-Alanine <=> Pantothenate. ATP + (R)-Pantoate + beta-Alanine <=> AMP + Diphosphate + Pantothenate (R02473, EC 6.3.2.1). Catalysed by pantoate--beta-alanine ligase: IPI25_00445.

Further reactions:
  trans-Anhydromevalonate 5-phosphate <=> Isopentenyl phosphate. trans-Anhydromevalonate 5-phosphate <=> Isopentenyl phosphate + CO2 (R12895, EC 4.1.1.126). Catalysed by flavin prenyltransferase: IPI25_07445.
  L-Glutamate <=> L-Glutamyl-tRNA(Glu). tRNA(Glu) + L-Glutamate + ATP <=> L-Glutamyl-tRNA(Glu) + Diphosphate + AMP (R05578, EC 6.1.1.17). Catalysed by glutamyl-tRNA synthetase: IPI25_13625.
  2-Phosphoglycolate <=> Glycolate. 2-Phosphoglycolate + H2O <=> Glycolate + Orthophosphate (R01334, EC 3.1.3.18). Catalysed by phosphoglycolate phosphatase: IPI25_07665.
  Glycolate + Oxygen <=> Glyoxylate + Hydrogen peroxide (R00475, EC 1.1.3.15). Catalysed by glycolate dehydrogenase FAD-linked subunit: IPI25_12635; glycolate dehydrogenase iron-sulfur subunit: IPI25_14345.
  Glyoxylate + L-Glutamate <=> 2-Oxoglutarate + Glycine. Glycine + 2-Oxoglutarate <=> Glyoxylate + L-Glutamate (R00372, EC 2.6.1.44). Catalysed by alanine-glyoxylate transaminase / (R)-3-amino-2-methylpropionate-pyruvate transaminase: IPI25_09690.
  Glycine <=> L-Serine. 5,10-Methylenetetrahydrofolate + Glycine + H2O <=> Tetrahydrofolate + L-Serine (R00945, EC 2.1.2.1). Catalysed by glycine hydroxymethyltransferase: IPI25_11590.
  Hydroxypyruvate <=> D-Glycerate. D-Glycerate + NAD+ <=> Hydroxypyruvate + NADH + H+ (R01388, EC 1.1.1.26). Catalysed by glyoxylate reductase: IPI25_04235.
  Glycine <=> Ammonia. Glycine + Tetrahydrofolate + NAD+ <=> 5,10-Methylenetetrahydrofolate + Ammonia + CO2 + NADH + H+ (R01221, EC 1.4.1.27). Catalysed by glycine cleavage system P protein (glycine dehydrogenase) subunit 1: gcvPA (IPI25_03910); dihydrolipoyl dehydrogenase: IPI25_05765; glycine cleavage system T protein (aminomethyltransferase): gcvT (IPI25_08800); glycine cleavage system H protein: gcvH (IPI25_08805), IPI25_10775.
  Demethylmenaquinol <=> Menaquinol. Demethylmenaquinol + S-Adenosyl-L-methionine <=> Menaquinol + S-Adenosyl-L-homocysteine (R09736, EC 2.1.1.163). Catalysed by demethylmenaquinone methyltransferase / 2-methoxy-6-polyprenyl-1,4-benzoquinol methylase: ubiE (IPI25_01280).
  4-Hydroxy-3-polyprenylbenzoate <=> 2-Polyprenylphenol. 2-Polyprenylphenol + CO2 <=> 4-Hydroxy-3-polyprenylbenzoate (R04985, EC 4.1.1.98). Catalysed by flavin prenyltransferase: IPI25_07445.
  2-Methoxy-6-all-trans-polyprenyl-1,4-benzoquinol <=> 5-Methoxy-2-methyl-3-(all-trans-polyprenyl)benzene-1,4-diol. S-Adenosyl-L-methionine + 2-Methoxy-6-all-trans-polyprenyl-1,4-benzoquinol <=> S-Adenosyl-L-homocysteine + 5-Methoxy-2-methyl-3-(all-trans-polyprenyl)benzene-1,4-diol (R09737, EC 2.1.1.201). Catalysed by demethylmenaquinone methyltransferase / 2-methoxy-6-polyprenyl-1,4-benzoquinol methylase: ubiE.
  D-Fructose 6-phosphate <=> D-Mannose 6-phosphate. D-Mannose 6-phosphate <=> D-Fructose 6-phosphate (R00772, EC 5.3.1.8). Catalysed by mannose-1-phosphate guanylyltransferase / mannose-6-phosphate isomerase: IPI25_07815.
  D-Mannose 6-phosphate <=> D-Mannose 1-phosphate (R01818, EC 5.4.2.8). Catalysed by phosphomannomutase: IPI25_11255.
  D-Mannose 1-phosphate <=> GDP-mannose. GTP + D-Mannose 1-phosphate <=> Diphosphate + GDP-mannose (R00885, EC 2.7.7.13). Catalysed by mannose-1-phosphate guanylyltransferase / mannose-6-phosphate isomerase: IPI25_07815.
  Anthraniloyl-CoA <=> 2-Methylquinolin-4-ol. Anthraniloyl-CoA + 2 Malonyl-CoA <=> 2-Methylquinolin-4-ol + 3 CO2 + 3 CoA (R12049, EC 2.3.1.-). Catalysed by acyl carrier protein: IPI25_05800, IPI25_13585.
  Indoleglycerol phosphate <=> Indole. Indoleglycerol phosphate <=> Indole + D-Glyceraldehyde 3-phosphate (R02340, EC 4.2.1.20). Catalysed by tryptophan synthase alpha chain: IPI25_10090; tryptophan synthase beta chain: trpB.
  L-Methionine <=> S-Adenosyl-L-methionine. Orthophosphate + Diphosphate + S-Adenosyl-L-methionine <=> ATP + L-Methionine + H2O (R00177, EC 2.5.1.6). Catalysed by S-adenosylmethionine synthetase: IPI25_10510, IPI25_11105.
  Acetyl-CoA + Oxaloacetate <=> Citrate. Citrate + CoA <=> Acetyl-CoA + H2O + Oxaloacetate (R00351, EC 2.3.3.3). Catalysed by citrate (Re)-synthase: IPI25_11365.
  Citrate <=> cis-Aconitate. Citrate <=> cis-Aconitate + H2O (R01325, EC 4.2.1.3). Catalysed by aconitate hydratase: IPI25_10055.
  cis-Aconitate <=> Isocitrate. Isocitrate <=> cis-Aconitate + H2O (R01900, EC 4.2.1.3). Catalysed by aconitate hydratase: IPI25_10055.
  (S)-Malate <=> Oxaloacetate. (S)-Malate + NAD+ <=> Oxaloacetate + NADH + H+ (R00342, EC 1.1.1.37). Catalysed by malate dehydrogenase: mdh (IPI25_10810).
  Chorismate <=> Prephenate (R01715, EC 5.4.99.5). Catalysed by chorismate mutase / prephenate dehydratase: pheA (IPI25_01900).
  Prephenate <=> Phenylpyruvate. Prephenate <=> Phenylpyruvate + H2O + CO2 (R01373, EC 4.2.1.51). Catalysed by chorismate mutase / prephenate dehydratase: pheA.
  Phenylpyruvate <=> L-Phenylalanine. L-Phenylalanine + 2-Oxoglutarate <=> Phenylpyruvate + L-Glutamate (R00694, EC 2.6.1.1, 2.6.1.9). Catalysed by aspartate aminotransferase: IPI25_06955, IPI25_12640; histidinol-phosphate aminotransferase: hisC.
  L-Arogenate <=> L-Phenylalanine. L-Arogenate <=> L-Phenylalanine + H2O + CO2 (R00691, EC 4.2.1.51). Catalysed by chorismate mutase / prephenate dehydratase: pheA.

Name of this pathway: Biosynthesis of secondary metabolites - Candidatus Brocadia sp. Ega_18-Q3-R5-49_MAXAC.112v2
KEGG pathway broc01110
Class: Pathway map
